HMR_ecModel (SysBioChalmers/EnzymeConstrained_humanModels): Transport, peroxisomal
Organism: an organism or community that the file does not name
191 reactions.
The model file names no subsystems; reactions are grouped by the subsystem or pathway that their identifiers have in BiGG, VMH, KEGG or MetaCyc, so a group may be only a fragment of its pathway.

1. HMR 3478
   phytanic acid [cytosol] -> phytanic acid [peroxisome]

2. HMR_1702
   25(R)DHCA-CoA [endoplasmic reticulum] + 2 ATP [endoplasmic reticulum] + 2 H2O [endoplasmic reticulum] -> 25(R)DHCA-CoA [peroxisome] + 2 ADP [endoplasmic reticulum] + 2 Pi [endoplasmic reticulum]

3. (reversible)
   25(R)DHCA-CoA [peroxisome] -> 25(R)DHCA-CoA [cytosol]

4. HMR 1701
   25(R)DHCA-CoA [cytosol] -> 25(R)DHCA-CoA [peroxisome]

5. HMR 1758
   25(R)TetraHCA-CoA [cytosol] -> 25(R)TetraHCA-CoA [peroxisome]

6. HMR 1759
   3,7,24THCA-CoA [cytosol] -> 3,7,24THCA-CoA [peroxisome]

7. HMR_9014
   GSH [cytosol] -> GSH [peroxisome]

8. HMR_0707
   GO3P [peroxisome] -> GO3P [cytosol]

9. HMR_1268
   10,11-dihydro-LTB4-CoA [cytosol] -> 10,11-dihydro-LTB4-CoA [peroxisome]

10. HMR_1286
   leukotriene E4 [cytosol] -> leukotriene E4 [peroxisome]

11. HMR_3020
   (15Z)-tetracosenoyl-CoA [cytosol] -> (15Z)-tetracosenoyl-CoA [peroxisome]

12. HMR 3023
   hexacosenoyl-CoA [cytosol] -> hexacosenoyl-CoA [peroxisome]

13. HMR_3473
   AMP [peroxisome] + ATP [cytosol] -> AMP [cytosol] + ATP [peroxisome]

14. HMR_3947
   H2O2 [cytosol] -> H2O2 [peroxisome]

15. HMR_4890
   H2O [cytosol] -> H2O [peroxisome]

16. HMR_4900
   O2 [cytosol] -> O2 [peroxisome]

17. HMR_4908
   ADP [cytosol] + ATP [peroxisome] -> ADP [peroxisome] + ATP [cytosol]

18. HMR_4915
   CoA [cytosol] -> CoA [peroxisome]

19. HMR_4924
   CO2 [cytosol] -> CO2 [peroxisome]

20. HMR_5344
   H+ [cytosol] + Pi [cytosol] -> H+ [peroxisome] + Pi [peroxisome]

21. HMR_5346
   PPi [cytosol] -> PPi [peroxisome]

22. HMR_5453
   Na+ [cytosol] -> Na+ [peroxisome]

23. HMR_7646
   D-alanine [cytosol] -> D-alanine [peroxisome]

24. HMR_7705
   glycolate [cytosol] -> glycolate [peroxisome]

25. HMR_7771
   NAD+ [peroxisome] -> NAD+ [cytosol]

26. HMR_7775
   NADH [cytosol] -> NADH [peroxisome]

27. HMR_7777
   NADP+ [peroxisome] -> NADP+ [cytosol]

28. HMR_7779
   NADPH [cytosol] -> NADPH [peroxisome]

29. HMR_7782
   ADP [cytosol] -> ADP [peroxisome]

30. HMR_7783
   AMP [cytosol] -> AMP [peroxisome]

31. HMR_7785
   ATP [cytosol] -> ATP [peroxisome]

32. HMR_7788
   FADH2 [cytosol] -> FADH2 [peroxisome]

33. HMR_7790
   FAD [cytosol] -> FAD [peroxisome]

34. HMR_8016
   lysine [cytosol] -> lysine [peroxisome]

35. HMR_8754
   hypoxanthine [cytosol] -> hypoxanthine [peroxisome]

36. HMR_8860
   urate [peroxisome] -> urate [cytosol]

37. HMR_8926
   NH3 [cytosol] -> NH3 [peroxisome]

38. HMR_9678
   palmitate [peroxisome] -> palmitate [cytosol]

39. (reversible)
   H2O2 [peroxisome] -> H2O2 [cytosol]

40. (reversible)
   H2O [peroxisome] -> H2O [cytosol]

41. (reversible)
   O2 [peroxisome] -> O2 [cytosol]

42. (reversible)
   ADP [peroxisome] + ATP [cytosol] -> ADP [cytosol] + ATP [peroxisome]

43. (reversible)
   CoA [peroxisome] -> CoA [cytosol]

44. (reversible)
   CO2 [peroxisome] -> CO2 [cytosol]

45. (reversible)
   H+ [peroxisome] + Pi [peroxisome] -> H+ [cytosol] + Pi [cytosol]

46. (reversible)
   PPi [peroxisome] -> PPi [cytosol]

47. (reversible)
   Na+ [peroxisome] -> Na+ [cytosol]

48. (reversible)
   ADP [peroxisome] -> ADP [cytosol]

49. (reversible)
   AMP [peroxisome] -> AMP [cytosol]

50. (reversible)
   ATP [peroxisome] -> ATP [cytosol]

51. (reversible)
   FADH2 [peroxisome] -> FADH2 [cytosol]

52. (reversible)
   FAD [peroxisome] -> FAD [cytosol]

53. (reversible)
   NH3 [peroxisome] -> NH3 [cytosol]

54. HMR_2514
   (4Z,7Z,10Z,13Z,16Z,19Z)-docosahexaenoyl-CoA [cytosol] -> (4Z,7Z,10Z,13Z,16Z,19Z)-docosahexaenoyl-CoA [peroxisome]

55. (reversible)
   (4Z,7Z,10Z,13Z,16Z,19Z)-docosahexaenoyl-CoA [peroxisome] -> (4Z,7Z,10Z,13Z,16Z,19Z)-docosahexaenoyl-CoA [cytosol]

56. HMR_2412
   (4Z,7Z,10Z,13Z,16Z)-docosapentaenoyl-CoA [cytosol] -> (4Z,7Z,10Z,13Z,16Z)-docosapentaenoyl-CoA [peroxisome]

57. (reversible)
   (4Z,7Z,10Z,13Z,16Z)-docosapentaenoyl-CoA [peroxisome] -> (4Z,7Z,10Z,13Z,16Z)-docosapentaenoyl-CoA [cytosol]

58. HMR 3106
   acetyl-CoA [cytosol] -> acetyl-CoA [peroxisome]

59. (reversible)
   acetyl-CoA [peroxisome] -> acetyl-CoA [cytosol]

60. HMR_3481
   phytanoyl-CoA [cytosol] -> phytanoyl-CoA [peroxisome]

61. (reversible)
   phytanoyl-CoA [peroxisome] -> phytanoyl-CoA [cytosol]

62. HMR_3517
   4(R),8-dimethyl-nonanoyl-CoA [cytosol] -> 4(R),8-dimethyl-nonanoyl-CoA [peroxisome]

63. (reversible)
   4(R),8-dimethyl-nonanoyl-CoA [peroxisome] -> 4(R),8-dimethyl-nonanoyl-CoA [cytosol]

64. HMR_1622
   3alpha,7alpha,12alpha-trihydroxy-5beta-cholestanate [cytosol] + ATP [cytosol] + H2O [cytosol] -> 3alpha,7alpha,12alpha-trihydroxy-5beta-cholestanate [peroxisome] + ADP [cytosol] + Pi [cytosol]

65. (reversible)
   3alpha,7alpha,12alpha-trihydroxy-5beta-cholestanate [peroxisome] -> 3alpha,7alpha,12alpha-trihydroxy-5beta-cholestanate [cytosol]

66. HMR 1623
   3alpha,7alpha,12alpha-trihydroxy-5beta-cholestanate [cytosol] -> 3alpha,7alpha,12alpha-trihydroxy-5beta-cholestanate [peroxisome]

67. HMR_1656
   choloyl-CoA [cytosol] -> choloyl-CoA [peroxisome]

68. (reversible)
   choloyl-CoA [peroxisome] -> choloyl-CoA [cytosol]

69. HMR_1696
   3alpha,7alpha-dihydroxy-5beta-cholestanate [cytosol] + ATP [cytosol] + H2O [cytosol] -> 3alpha,7alpha-dihydroxy-5beta-cholestanate [peroxisome] + ADP [cytosol] + Pi [cytosol]

70. (reversible)
   3alpha,7alpha-dihydroxy-5beta-cholestanate [peroxisome] + ADP [cytosol] + Pi [cytosol] -> 3alpha,7alpha-dihydroxy-5beta-cholestanate [cytosol] + ATP [cytosol] + H2O [cytosol]

71. HMR_1717
   chenodeoxycholoyl-CoA [cytosol] -> chenodeoxycholoyl-CoA [peroxisome]

72. (reversible)
   chenodeoxycholoyl-CoA [peroxisome] -> chenodeoxycholoyl-CoA [cytosol]

73. HMR_1836
   deoxycholoyl-CoA [cytosol] -> deoxycholoyl-CoA [peroxisome]

74. (reversible)
   deoxycholoyl-CoA [peroxisome] -> deoxycholoyl-CoA [cytosol]

75. HMR_0713
   AKG [cytosol] + isocitrate [peroxisome] -> AKG [peroxisome] + isocitrate [cytosol]

76. (reversible)
   AKG [peroxisome] -> AKG [cytosol]

77. HMR_7797
   AKG [cytosol] -> AKG [peroxisome]

78. HMR_6986
   isocitrate [cytosol] -> isocitrate [peroxisome]

79. (reversible)
   isocitrate [peroxisome] -> isocitrate [cytosol]

80. HMR 1104
   leukotriene B4 [cytosol] -> leukotriene B4 [peroxisome]

81. (reversible)
   leukotriene B4 [peroxisome] -> leukotriene B4 [cytosol]

82. HMR 1135
   20-COOH-LTB4 [cytosol] -> 20-COOH-LTB4 [peroxisome]

83. (reversible)
   20-COOH-LTB4 [peroxisome] -> 20-COOH-LTB4 [cytosol]

84. HMR_1144
   5-oxo-6-trans-LTB4 [cytosol] -> 5-oxo-6-trans-LTB4 [peroxisome]

85. (reversible)
   5-oxo-6-trans-LTB4 [peroxisome] -> 5-oxo-6-trans-LTB4 [cytosol]

86. HMR_1172
   3-oxo-10(R)-hydroxy-octadeca-(6E,8E,12Z)-trienoate [cytosol] -> 3-oxo-10(R)-hydroxy-octadeca-(6E,8E,12Z)-trienoate [peroxisome]

87. (reversible)
   3-oxo-10(R)-hydroxy-octadeca-(6E,8E,12Z)-trienoate [peroxisome] -> 3-oxo-10(R)-hydroxy-octadeca-(6E,8E,12Z)-trienoate [cytosol]

88. HMR_1188
   5-oxo-(6E)-12-epi-LTB4 [cytosol] -> 5-oxo-(6E)-12-epi-LTB4 [peroxisome]

89. (reversible)
   5-oxo-(6E)-12-epi-LTB4 [peroxisome] -> 5-oxo-(6E)-12-epi-LTB4 [cytosol]

90. HMR_1214
   3-oxo-10(S)-hydroxy-octadeca-(6E,8E,12Z)-trienoate [cytosol] -> 3-oxo-10(S)-hydroxy-octadeca-(6E,8E,12Z)-trienoate [peroxisome]

91. (reversible)
   3-oxo-10(S)-hydroxy-octadeca-(6E,8E,12Z)-trienoate [peroxisome] -> 3-oxo-10(S)-hydroxy-octadeca-(6E,8E,12Z)-trienoate [cytosol]

92. HMR 1242
   20-COOH-10,11-dihydro-LTB4 [cytosol] -> 20-COOH-10,11-dihydro-LTB4 [peroxisome]

93. (reversible)
   20-COOH-10,11-dihydro-LTB4 [peroxisome] -> 20-COOH-10,11-dihydro-LTB4 [cytosol]

94. HMR 1283
   10,11-dihydro-12-epi-LTB4 [cytosol] -> 10,11-dihydro-12-epi-LTB4 [peroxisome]

95. (reversible)
   10,11-dihydro-12-epi-LTB4 [peroxisome] -> 10,11-dihydro-12-epi-LTB4 [cytosol]

96. HMR_1443
   (R)-mevalonate [cytosol] -> (R)-mevalonate [peroxisome]

97. (reversible)
   (R)-mevalonate [peroxisome] -> (R)-mevalonate [cytosol]

98. HMR_2067
   estrone-2,3-quinone [cytosol] -> estrone-2,3-quinone [peroxisome]

99. (reversible)
   estrone-2,3-quinone [peroxisome] -> estrone-2,3-quinone [cytosol]

100. HMR_2082
   estrone-3,4-quinone [cytosol] -> estrone-3,4-quinone [peroxisome]

101. (reversible)
   estrone-3,4-quinone [peroxisome] -> estrone-3,4-quinone [cytosol]

102. HMR_2093
   17beta-estradiol-3,4-quinone [cytosol] -> 17beta-estradiol-3,4-quinone [peroxisome]

103. (reversible)
   17beta-estradiol-3,4-quinone [peroxisome] -> 17beta-estradiol-3,4-quinone [cytosol]

104. HMR_2104
   17beta-estradiol-2,3-quinone [cytosol] -> 17beta-estradiol-2,3-quinone [peroxisome]

105. (reversible)
   17beta-estradiol-2,3-quinone [peroxisome] -> 17beta-estradiol-2,3-quinone [cytosol]

106. HMR_2407
   (6Z,9Z,12Z,15Z,18Z)-tetracosapentaenoyl-CoA [cytosol] -> (6Z,9Z,12Z,15Z,18Z)-tetracosapentaenoyl-CoA [peroxisome]

107. (reversible)
   (6Z,9Z,12Z,15Z,18Z)-tetracosapentaenoyl-CoA [peroxisome] -> (6Z,9Z,12Z,15Z,18Z)-tetracosapentaenoyl-CoA [cytosol]

108. HMR_2509
   (6Z,9Z,12Z,15Z,18Z,21Z)-tetracosahexaenoyl-CoA [cytosol] -> (6Z,9Z,12Z,15Z,18Z,21Z)-tetracosahexaenoyl-CoA [peroxisome]

109. (reversible)
   (6Z,9Z,12Z,15Z,18Z,21Z)-tetracosahexaenoyl-CoA [peroxisome] -> (6Z,9Z,12Z,15Z,18Z,21Z)-tetracosahexaenoyl-CoA [cytosol]

110. HMR_2547
   5-oxo-EPE [cytosol] -> 5-oxo-EPE [peroxisome]

111. (reversible)
   5-oxo-EPE [peroxisome] -> 5-oxo-EPE [cytosol]

112. HMR_2575
   EPA [cytosol] -> EPA [peroxisome]

113. (reversible)
   EPA [peroxisome] -> EPA [cytosol]

114. HMR_3007
   H+ [cytosol] + L-lactate [cytosol] -> H+ [peroxisome] + L-lactate [peroxisome]

115. (reversible)
   H+ [peroxisome] + L-lactate [peroxisome] -> H+ [cytosol] + L-lactate [cytosol]

116. HMR 3018
   tricosanoyl-CoA [cytosol] -> tricosanoyl-CoA [peroxisome]

117. (reversible)
   tricosanoyl-CoA [peroxisome] -> tricosanoyl-CoA [cytosol]

118. HMR_3019
   tetracosanoyl-CoA [cytosol] -> tetracosanoyl-CoA [peroxisome]

119. (reversible)
   tetracosanoyl-CoA [peroxisome] -> tetracosanoyl-CoA [cytosol]

120. HMR 3021
   12,15,18,21-tetracosatetraenoyl-CoA [cytosol] -> 12,15,18,21-tetracosatetraenoyl-CoA [peroxisome]

121. (reversible)
   12,15,18,21-tetracosatetraenoyl-CoA [peroxisome] -> 12,15,18,21-tetracosatetraenoyl-CoA [cytosol]

122. HMR_3022
   hexacosanoyl-CoA [cytosol] -> hexacosanoyl-CoA [peroxisome]

123. (reversible)
   hexacosanoyl-CoA [peroxisome] -> hexacosanoyl-CoA [cytosol]

124. HMR_3024
   (9Z,12Z,15Z,18Z,21Z)-tetracosapentaenoyl-CoA [cytosol] -> (9Z,12Z,15Z,18Z,21Z)-tetracosapentaenoyl-CoA [peroxisome]

125. (reversible)
   (9Z,12Z,15Z,18Z,21Z)-tetracosapentaenoyl-CoA [peroxisome] -> (9Z,12Z,15Z,18Z,21Z)-tetracosapentaenoyl-CoA [cytosol]

126. HMR_3025
   (9Z,12Z,15Z,18Z)-tetracosatetraenoyl-CoA [cytosol] -> (9Z,12Z,15Z,18Z)-tetracosatetraenoyl-CoA [peroxisome]

127. (reversible)
   (9Z,12Z,15Z,18Z)-tetracosatetraenoyl-CoA [peroxisome] -> (9Z,12Z,15Z,18Z)-tetracosatetraenoyl-CoA [cytosol]

128. HMR_3026
   L-carnitine [cytosol] -> L-carnitine [peroxisome]

129. (reversible)
   L-carnitine [peroxisome] -> L-carnitine [cytosol]

130. HMR_3848
   glycine [cytosol] -> glycine [peroxisome]

131. (reversible)
   glycine [peroxisome] -> glycine [cytosol]

132. HMR_3850
   sarcosine [cytosol] -> sarcosine [peroxisome]

133. (reversible)
   sarcosine [peroxisome] -> sarcosine [cytosol]

134. HMR 3867
   formaldehyde [cytosol] -> formaldehyde [peroxisome]

135. (reversible)
   formaldehyde [peroxisome] -> formaldehyde [cytosol]

136. HMR_3948
   isopentenyl-pPP [cytosol] -> isopentenyl-pPP [peroxisome]

137. (reversible)
   isopentenyl-pPP [peroxisome] -> isopentenyl-pPP [cytosol]

138. HMR_4393
   DHAP [cytosol] -> DHAP [peroxisome]

139. (reversible)
   DHAP [peroxisome] -> DHAP [cytosol]

140. HMR_4468
   serine [cytosol] -> serine [peroxisome]

141. (reversible)
   serine [peroxisome] -> serine [cytosol]

142. HMR_4469
   hydroxypyruvate [cytosol] -> hydroxypyruvate [peroxisome]

143. (reversible)
   hydroxypyruvate [peroxisome] -> hydroxypyruvate [cytosol]

144. HMR_4647
   xanthine [cytosol] -> xanthine [peroxisome]

145. (reversible)
   xanthine [peroxisome] -> xanthine [cytosol]

146. HMR 4790
   alanine [cytosol] -> alanine [peroxisome]

147. (reversible)
   alanine [peroxisome] -> alanine [cytosol]

148. HMR_4930
   H+ [cytosol] + pyruvate [cytosol] -> H+ [peroxisome] + pyruvate [peroxisome]

149. (reversible)
   H+ [peroxisome] + pyruvate [peroxisome] -> H+ [cytosol] + pyruvate [cytosol]

150. HMR_4945
   formyl-CoA [cytosol] -> formyl-CoA [peroxisome]

151. (reversible)
   formyl-CoA [peroxisome] -> formyl-CoA [cytosol]

152. HMR_4986
   taurine [cytosol] -> taurine [peroxisome]

153. (reversible)
   taurine [peroxisome] -> taurine [cytosol]

154. HMR_5452
   Na+ [cytosol] + taurine [cytosol] -> Na+ [peroxisome] + taurine [peroxisome]

155. (reversible)
   Na+ [peroxisome] + taurine [peroxisome] -> Na+ [cytosol] + taurine [cytosol]

156. HMR_5362
   propanoyl-CoA [cytosol] -> propanoyl-CoA [peroxisome]

157. (reversible)
   propanoyl-CoA [peroxisome] -> propanoyl-CoA [cytosol]

158. HMR_5414
   sn-glycerol-3-phosphate [cytosol] -> sn-glycerol-3-phosphate [peroxisome]

159. (reversible)
   sn-glycerol-3-phosphate [peroxisome] -> sn-glycerol-3-phosphate [cytosol]

160. HMR_6928
   spermine [cytosol] -> spermine [peroxisome]

161. (reversible)
   spermine [peroxisome] -> spermine [cytosol]

162. HMR_6937
   spermidine [cytosol] -> spermidine [peroxisome]

163. (reversible)
   spermidine [peroxisome] -> spermidine [cytosol]

164. HMR_6987
   succinate [cytosol] -> succinate [peroxisome]

165. (reversible)
   succinate [peroxisome] -> succinate [cytosol]

166. HMR_7590
   acylglycerone-phosphate [cytosol] -> acylglycerone-phosphate [peroxisome]

167. (reversible)
   acylglycerone-phosphate [peroxisome] -> acylglycerone-phosphate [cytosol]

168. HMR_7596
   alkyl-glycerone-3-phosphate [cytosol] -> alkyl-glycerone-3-phosphate [peroxisome]

169. (reversible)
   alkyl-glycerone-3-phosphate [peroxisome] -> alkyl-glycerone-3-phosphate [cytosol]

170. HMR_7640
   D-aspartate [cytosol] -> D-aspartate [peroxisome]

171. (reversible)
   D-aspartate [peroxisome] -> D-aspartate [cytosol]

172. HMR_7707
   glyoxalate [cytosol] -> glyoxalate [peroxisome]

173. (reversible)
   glyoxalate [peroxisome] -> glyoxalate [cytosol]

174. HMR_8020
   1-piperideine-6-carboxylate [cytosol] -> 1-piperideine-6-carboxylate [peroxisome]

175. (reversible)
   1-piperideine-6-carboxylate [peroxisome] -> 1-piperideine-6-carboxylate [cytosol]

176. HMR_8359
   acetaldehyde [cytosol] -> acetaldehyde [peroxisome]

177. (reversible)
   acetaldehyde [peroxisome] -> acetaldehyde [cytosol]

178. HMR_8414
   O2- [cytosol] -> O2- [peroxisome]

179. (reversible)
   O2- [peroxisome] -> O2- [cytosol]

180. HMR_8422
   1-alkyldihydroxyacetone-phosphate [cytosol] -> 1-alkyldihydroxyacetone-phosphate [peroxisome]

181. (reversible)
   1-alkyldihydroxyacetone-phosphate [peroxisome] -> 1-alkyldihydroxyacetone-phosphate [cytosol]

182. HMR_8756
   ethanol [cytosol] -> ethanol [peroxisome]

183. (reversible)
   ethanol [peroxisome] -> ethanol [cytosol]

184. HMR 9179
   D-ornithine [cytosol] -> D-ornithine [peroxisome]

185. (reversible)
   D-ornithine [peroxisome] -> D-ornithine [cytosol]

186. HMR_9181
   D-arginine [cytosol] -> D-arginine [peroxisome]

187. (reversible)
   D-arginine [peroxisome] -> D-arginine [cytosol]

188. HMR_9679
   acetate [peroxisome] -> acetate [cytosol]

189. (reversible)
   acetate [cytosol] -> acetate [peroxisome]

190. Oxaloacetate transport, glycosomal
   OAA [peroxisome] -> OAA [cytosol]

191. (reversible)
   OAA [cytosol] -> OAA [peroxisome]